2702.467 (emmamglass/bacterialvaginosis_interactions): Taurine and hypotaurine metabolism
Organism: Gardnerella vaginalis
3 reactions and 2 genes.
The model file names no subsystems; reactions are grouped by the subsystem or pathway that their identifiers have in BiGG, VMH, KEGG or MetaCyc, so a group may be only a fragment of its pathway.
The model names genes by KEGG entries, such as gvh:HMPREF9231_0975. These are probably homologs, not this organism's own genes.

1. Acetyl-Coa:Phosphate Acetyltransferase (rxn34298_c), EC 2.3.1.8
   Phosphate + Acetyl-CoA ⇌ Acetylphosphate + CoA  (cytosol)
   Genes: gvh:HMPREF9231_0975

2. Acetate Kinase (Ec:2.7.2.1) (rxn34299_c), EC 2.7.2.15
   ATP + Acetate ⇌ ADP + Acetylphosphate  (cytosol)
   Genes: gvh:HMPREF9231_0976

3. Cysteamine:oxygen oxidoreductase (rxn01785_c), EC 1.13.11.19
   Cysteamine + O2 ⇌ H+ + Hypotaurine  (cytosol)

Genes: gvh:HMPREF9231_0975, gvh:HMPREF9231_0976